Rectum.out.p_ctg.gfa.seq.fa.len.linear.fa.bin.1402 (ParkinsonLab/ChickenGIT_modeling): flavin biosynthesis I (bacteria and plants)
Organism: an organism or community that the file does not name
4 reactions and 3 genes.

- 3 H2O + GTP => PPi + 3 H+ + Formate + 2,5-Diamino-6-(5'-phosphoribosylamino)-4-pyrimidineone in the cytosol. GTP 7,8-8,9-dihydrolase (diphosphate-forming) (EC 3.5.4.25), encoded by Rectum_out_p_ctg_gfa_seq_fa_len_linear_f_833259_832081.
- D-Ribulose5-phosphate => H+ + Formate + 3-4-dihydroxy-2-butanone4-phosphate in the cytosol. D-ribulose 5-phosphate formate-lyase (L-3,4-dihydroxybutan-2-one 4-phosphate-forming) (EC 4.1.99.12), encoded by Rectum_out_p_ctg_gfa_seq_fa_len_linear_f_833259_832081.
- 4--1-D-Ribitylamino-5-aminouracil + 3-4-dihydroxy-2-butanone4-phosphate <=> 2 H2O + Phosphate + H+ + 6-7-Dimethyl-8--1-D-ribityllumazine in the cytosol. 5-amino-6-(D-ribitylamino)uracil butanedionetransferase (EC 2.5.1.78), encoded by Rectum_out_p_ctg_gfa_seq_fa_len_linear_f_831976_831518.
- H+ + 2 6-7-Dimethyl-8--1-D-ribityllumazine => Riboflavin + 4--1-D-Ribitylamino-5-aminouracil in the cytosol. 6,7-Dimethyl-8-(1-D-ribityl)lumazine:6,7-dimethyl-8-(1-D-ribityl)lumazine 2,3-butanediyltransferase (EC 2.5.1.9), encoded by Rectum_out_p_ctg_gfa_seq_fa_len_linear_f_833854_833330.

Genes: Rectum_out_p_ctg_gfa_seq_fa_len_linear_f_833854_833330, Rectum_out_p_ctg_gfa_seq_fa_len_linear_f_833259_832081, Rectum_out_p_ctg_gfa_seq_fa_len_linear_f_831976_831518